Folate metabolism in Streptococcus agalactiae FSL S3 277
Subsystem of AGORA2 Streptococcus agalactiae FSL S3 277, a genome-scale metabolic model of Streptococcus agalactiae FSL S3 277, version 2.01. It holds 29 reactions and 26 genes.

- chorismate + L-glutamine => 4-amino-4-deoxychorismate + L-glutamate in the cytosol. 4-amino-4-deoxychorismate synthase (EC 2.6.1.85), encoded by 1154781.3.1187_21.peg or 1154781.3.495_22.peg.
- 4-amino-4-deoxychorismate => 4-Aminobenzoate + H+ + Pyruvate in the cytosol. 4-aminobenzoate synthase (EC 4.1.3.38), encoded by 1154781.3.495_22.peg.
- 2-Amino-4-hydroxy-6-hydroxymethyl-7,8-dihydropteridine + 4-Aminobenzoate => Dihydropteroate + H2O in the cytosol. dihydropteroate synthase (EC 2.5.1.15), encoded by (SAG0021_RS114810 or folP) or aroA.
- ATP + Dihydropteroate + L-glutamate => ADP + 7,8-Dihydrofolate + H+ + phosphate in the cytosol. dihydrofolate synthase (EC 6.3.2.12), encoded by 1154781.3.1790_11_19.peg.
- 7,8-Dihydrofolate + NADP+ <=> Folate + NADPH in the cytosol. dihydrofolate reductase (EC 1.5.1.3), encoded by QOR44_RS06445 or WP_000358404.1 or SAG0021_RS118445.
- 7,8-Dihydrofolate + H+ + NADPH <=> NADP+ + 5,6,7,8-Tetrahydrofolate in the cytosol. Dihydrofolate Reductase (EC 1.5.1.3), encoded by 1154781.3.1038_12.peg.
- 5-formyltetrahydrofolate(2-) + L-glutamate <=> H+ + N-Formyl-L-glutamate + 5,6,7,8-Tetrahydrofolate in the cytosol. 5-Formyltetrahydrofolate:L-glutamate N-formiminotransferase, encoded by WP_000163891.1 or SAG0021_RS121350.
- ATP + L-glutamate + 5,6,7,8-Tetrahydrofolate => ADP + H+ + phosphate + Tetrahydrofolyl-[Glu](2) in the cytosol. TetrahydrofolateL-glutamate gamma-ligase (ADP-forming) (EC 6.3.2.17), encoded by 1154781.3.1790_11_19.peg.
- ATP + Formate + 5,6,7,8-Tetrahydrofolate => 10-Formyltetrahydrofolate + ADP + phosphate in the cytosol. Formate-Tetrahydrofolate Ligase (EC 6.3.2.17), encoded by SAG0021_RS115025 or WP_000845311.1.
- 10-Formyltetrahydrofolate + ATP + 4 L-glutamate => 10-formyltetrahydrofolate-[Glu](5) + ADP + 3 H2O + H+ + phosphate in the cytosol. Folylpolyglutamate Synthetase (10Fthf) (EC 6.3.2.17), encoded by (SAG0021_RS114800 or WP_000222108.1) and SAG0021_RS114800.
- H2O + 5,10-Methenyltetrahydrofolate <=> 10-Formyltetrahydrofolate + H+ in the cytosol. Methenyltetrahydrofolate Cyclohydrolase (EC 3.5.4.9), encoded by (SAG0021_RS115025 or WP_000845311.1) or (SAG0021_RS119240 and SAG0021_RS119240).
- 5-Formiminotetrahydrofolate + L-glutamate <=> N-Formimidoyl-L-glutamate + H+ + 5,6,7,8-Tetrahydrofolate in the cytosol. Glutamate formiminotransferase (EC 2.1.2.5) @ Glutamate formyltransferase, encoded by SAG0021_RS121350 or WP_000163891.1.
- Glycine + NAD+ + 5,6,7,8-Tetrahydrofolate => CO2 + 5,10-Methylenetetrahydrofolate + NADH + Ammonium in the cytosol. Glycine Cleavage System (EC 2.1.2.10), encoded by SAG0021_RS122095 or WP_000717515.1.
- 5-Methyltetrahydrofolate + NADP+ <=> 2 H+ + 5,10-Methylenetetrahydrofolate + NADPH in the cytosol. methylenetetrahydrofolate reductase NADPH2 (EC 1.5.1.20), no gene assigned.
- 5,10-Methylenetetrahydrofolate + NADP+ <=> 5,10-Methenyltetrahydrofolate + NADPH in the cytosol. Methylenetetrahydrofolate Dehydrogenase (NADP) (EC 1.5.1.5), encoded by SAG0021_RS119240 and SAG0021_RS119240.
- 5-formyltetrahydrofolate(2-) + H+ <=> H2O + 5,10-Methenyltetrahydrofolate in the cytosol. aminomethyltransferase, encoded by WP_000717515.1 or SAG0021_RS122095.
- N2-Formyl-N1-(5-phospho-D-ribosyl)glycinamide + 2 H+ + 5,6,7,8-Tetrahydrofolate <=> N1-(5-Phospho-D-ribosyl)glycinamide + H2O + 5,10-Methenyltetrahydrofolate in the cytosol. rxn03005, encoded by SAG0021_RS122095 or WP_000717515.1.
- 2-Amino-4-hydroxy-6-hydroxymethyl-7,8-dihydropteridine diphosphate + 4-Aminobenzoate => Dihydropteroate + Diphosphate in the cytosol. dihydropteroate synthase (EC 2.5.1.15), encoded by 1154781.3.1788.peg.
- 7,8-dihydroneopterin 3-triphosphate(4-) + 3 H2O => Dihydroneopterin + 2 H+ + 3 phosphate in the cytosol. alkaline phosphatase (Dihydroneopterin) (EC 3.1.3.1), encoded by WP_000721256.1.
- Dihydroneopterin => 2-Amino-4-hydroxy-6-hydroxymethyl-7,8-dihydropteridine + glycolaldehyde in the cytosol. dihydroneopterin aldolase (EC 4.1.2.25), encoded by 1154781.3.1787_7.peg.
- 2-Amino-4-hydroxy-6-hydroxymethyl-7,8-dihydropteridine + ATP => 2-Amino-4-hydroxy-6-hydroxymethyl-7,8-dihydropteridine diphosphate + AMP + H+ in the cytosol. 2-amino-4-hydroxy-6-hydroxymethyldihydropteridine diphosphokinase (EC 2.7.6.3), encoded by 1154781.3.1786.peg.
- meso-2,6-Diaminoheptanedioate + H2O + NADP+ <=> H+ + L-2-Amino-6-oxopimelate + NADPH + Ammonium in the cytosol. Meso-diaminopimelate D-dehydrogenase (EC 1.4.1.16), no gene assigned.
- 7,8-dihydroneopterin 3-triphosphate(4-) + H2O => Dihydroneopterin monophosphate + H+ + Diphosphate in the cytosol. Dihydroneopterin triphosphate pyrophosphatase (EC 3.6.1.-), no gene assigned.
- Dihydroneopterin monophosphate + H2O => Dihydroneopterin + phosphate in the cytosol. Dihydroneopterin monophosphate dephosphorylase (EC 3.6.1.-), no gene assigned.
- 5-formyltetrahydrofolate(2-) + ATP => ADP + 5,10-Methenyltetrahydrofolate + phosphate in the cytosol. 5-Formethyltetrahydrofolate Cyclo-Ligase (EC 6.3.3.2), encoded by WP_000412415.1 or SAG0021_RS121510.
- GTP + H2O => Formamidopyrimidine nucleoside triphosphate in the cytosol. GTP 7, 8-8, 9-Dihydrolase (EC 3.5.4.16), encoded by SAG0021_RS114805.
- Formamidopyrimidine nucleoside triphosphate + H2O => 2,5-Diaminopyrimidine nucleoside triphosphate + Formate + H+ in the cytosol. Formamidopyrimidine Nucleoside Triphosphate 7, 8-8, 9-Dihydrolase (EC 3.5.4.16), encoded by SAG0021_RS114805.
- 2,5-Diaminopyrimidine nucleoside triphosphate => 2,5-Diamino-6-(5-triphosphoryl-3,4-trihydroxy-2-oxopentyl)- amino-4-oxopyrimidine in the cytosol. GTP 7, 8-8, 9-Dihydrolase (EC 3.5.4.16), encoded by SAG0021_RS114805.
- 7,8-dihydroneopterin 3-triphosphate(4-) + H2O => 2,5-Diamino-6-(5-triphosphoryl-3,4-trihydroxy-2-oxopentyl)- amino-4-oxopyrimidine in the cytosol. 2-Amino-4-Hydroxy-6- (Erythro-1, 2, 3-Trihydroxypropyl) Dihydropteridine Triphosphate 7, 8-8, 9-Dihydrolase (EC 3.5.4.16), encoded by SAG0021_RS114805.

Genes: WP_000163891.1, SAG0021_RS121350, 1154781.3.495_22.peg, 1154781.3.1187_21.peg, WP_000721256.1, QOR44_RS06445, WP_000358404.1, SAG0021_RS118445, 1154781.3.1038_12.peg, 1154781.3.1790_11_19.peg, 1154781.3.1787_7.peg, SAG0021_RS114810, folP, aroA, 1154781.3.1788.peg, WP_000717515.1, SAG0021_RS122095, SAG0021_RS114800, WP_000222108.1, WP_000412415.1, SAG0021_RS121510, SAG0021_RS115025, WP_000845311.1, 1154781.3.1786.peg, SAG0021_RS119240, SAG0021_RS114805